A KEGG organism pathway
Organism: Cupriavidus taiwanensis (Prokaryotes > Bacteria > Betaproteobacteria > Cupriavidus)
Derived from the reference map by orthology, which does not show that the pathway is active here.

Reaction sequence 1:
1) Pyruvate => (S)-2-Acetolactate. (S)-2-Acetolactate + CO2 <=> 2 Pyruvate (R00226, EC 2.2.1.6). Catalysed by acetolactate synthase I/II/III large subunit: ilvI1 (RALTA_A1019), ilvG2 (RALTA_A1425), ilvG1 (RALTA_A1770), RALTA_B0384, RALTA_B0571, ilvI2 (pRALTA_0396); acetolactate synthase I/III small subunit: ilvH (RALTA_A1020).
2) (S)-2-Acetolactate <=> 3-Hydroxy-3-methyl-2-oxobutanoic acid (R05071, EC 1.1.1.86). Catalysed by ketol-acid reductoisomerase: ilvC (RALTA_A1021).
3) 3-Hydroxy-3-methyl-2-oxobutanoic acid => (R)-2,3-Dihydroxy-3-methylbutanoate. (R)-2,3-Dihydroxy-3-methylbutanoate + NADP+ <=> 3-Hydroxy-3-methyl-2-oxobutanoic acid + NADPH + H+ (R04440, EC 1.1.1.86). Catalysed by ketol-acid reductoisomerase: ilvC.
- Alternative to steps 2-3: (S)-2-Acetolactate => (R)-2,3-Dihydroxy-3-methylbutanoate. (R)-2,3-Dihydroxy-3-methylbutanoate + NADP+ <=> (S)-2-Acetolactate + NADPH + H+ (R04439, EC 1.1.1.86). Catalysed by ketol-acid reductoisomerase: ilvC.
4) (R)-2,3-Dihydroxy-3-methylbutanoate => 3-Methyl-2-oxobutanoic acid. (R)-2,3-Dihydroxy-3-methylbutanoate <=> 3-Methyl-2-oxobutanoic acid + H2O (R04441, EC 4.2.1.9). Catalysed by dihydroxy-acid dehydratase: ilvD (RALTA_A2461), ilvD (RALTA_B0295).
5) 3-Methyl-2-oxobutanoic acid <=> L-Valine. L-Valine + 2-Oxoglutarate <=> 3-Methyl-2-oxobutanoic acid + L-Glutamate (R01214, EC 2.6.1.42). Catalysed by branched-chain amino acid aminotransferase: ilvE (RALTA_A0516), RALTA_A1402.
6) New starting compound: 2-Oxobutanoate => (S)-2-Aceto-2-hydroxybutanoate. Pyruvate + 2-Oxobutanoate <=> (S)-2-Aceto-2-hydroxybutanoate + CO2 (R08648, EC 2.2.1.6). Catalysed by acetolactate synthase I/II/III large subunit: ilvI1, ilvG2, ilvG1, RALTA_B0384, RALTA_B0571, ilvI2; acetolactate synthase I/III small subunit: ilvH.
7) (S)-2-Aceto-2-hydroxybutanoate <=> (R)-3-Hydroxy-3-methyl-2-oxopentanoate (R05069, EC 1.1.1.86). Catalysed by ketol-acid reductoisomerase: ilvC.
8) (R)-3-Hydroxy-3-methyl-2-oxopentanoate => (R)-2,3-Dihydroxy-3-methylpentanoate. (R)-2,3-Dihydroxy-3-methylpentanoate + NADP+ <=> (R)-3-Hydroxy-3-methyl-2-oxopentanoate + NADPH + H+ (R05068, EC 1.1.1.86). Catalysed by ketol-acid reductoisomerase: ilvC.
9) (R)-2,3-Dihydroxy-3-methylpentanoate => (S)-3-Methyl-2-oxopentanoic acid. (R)-2,3-Dihydroxy-3-methylpentanoate <=> (S)-3-Methyl-2-oxopentanoic acid + H2O (R05070, EC 4.2.1.9). Catalysed by dihydroxy-acid dehydratase: ilvD.
10) (S)-3-Methyl-2-oxopentanoic acid <=> L-Isoleucine. L-Isoleucine + 2-Oxoglutarate <=> (S)-3-Methyl-2-oxopentanoic acid + L-Glutamate (R02199, EC 2.6.1.42). Catalysed by branched-chain amino acid aminotransferase: ilvE, RALTA_A1402.

Reaction sequence 2:
1) Oxaloacetate + Acetyl-CoA => Citrate. Citrate + CoA <=> Acetyl-CoA + H2O + Oxaloacetate (R00351, EC 2.3.3.1, 2.3.3.5). Catalysed by citrate synthase: RALTA_A0415, RALTA_A0668, gltA (RALTA_A2126), RALTA_B1872; 2-methylcitrate synthase: prpC (RALTA_A1600), prpC2 (RALTA_A2135).
2) Citrate => Isocitrate. Citrate <=> cis-Aconitate + H2O (R01325, EC 4.2.1.3). Catalysed by aconitate hydratase: acnA2 (RALTA_A2137); aconitate hydratase 2 / 2-methylisocitrate dehydratase: acnB (RALTA_B0366). Then: Isocitrate <=> cis-Aconitate + H2O (R01900, EC 4.2.1.3). Catalysed by aconitate hydratase: acnA2; aconitate hydratase 2 / 2-methylisocitrate dehydratase: acnB. Alternatively: Citrate <=> Isocitrate (R01324, EC 4.2.1.3). Catalysed by aconitate hydratase: acnA2; aconitate hydratase 2 / 2-methylisocitrate dehydratase: acnB.
3) Isocitrate => 2-Oxoglutarate. Isocitrate + NADP+ <=> Oxalosuccinate + NADPH + H+ (R01899, EC 1.1.1.42). Catalysed by isocitrate dehydrogenase: icd (RALTA_A2531), icd (RALTA_B1630). Then: Oxalosuccinate <=> 2-Oxoglutarate + CO2 (R00268, EC 1.1.1.42). Catalysed by isocitrate dehydrogenase: icd. Alternatively: Isocitrate + NADP+ <=> 2-Oxoglutarate + CO2 + NADPH + H+ (R00267, EC 1.1.1.42). Catalysed by isocitrate dehydrogenase: icd.

Reaction sequence 3:
1) L-Glutamate => N-Acetyl-L-glutamate. Acetyl-CoA + L-Glutamate <=> CoA + N-Acetyl-L-glutamate (R00259, EC 2.3.1.1). Catalysed by amino-acid N-acetyltransferase: RALTA_A0209; glutamate N-acetyltransferase / amino-acid N-acetyltransferase: RALTA_A2719; amino-acid N-acetyltransferase: argA (RALTA_A1888).
2) N-Acetyl-L-glutamate => N-Acetyl-L-glutamate 5-phosphate. ATP + N-Acetyl-L-glutamate <=> ADP + N-Acetyl-L-glutamate 5-phosphate (R02649, EC 2.7.2.8). Catalysed by acetylglutamate kinase: argB (RALTA_A0151).
3) N-Acetyl-L-glutamate 5-phosphate => N-Acetyl-L-glutamate 5-semialdehyde. N-Acetyl-L-glutamate 5-semialdehyde + Orthophosphate + NADP+ <=> N-Acetyl-L-glutamate 5-phosphate + NADPH + H+ (R03443, EC 1.2.1.38). Catalysed by N-acetyl-gamma-glutamyl-phosphate reductase: argC2 (RALTA_A0164), argC (RALTA_B0426).
4) N-Acetyl-L-glutamate 5-semialdehyde => N-Acetylornithine. N-Acetylornithine + 2-Oxoglutarate <=> N-Acetyl-L-glutamate 5-semialdehyde + L-Glutamate (R02283, EC 2.6.1.11). Catalysed by acetylornithine/N-succinyldiaminopimelate aminotransferase: argM (RALTA_A2499).
5) N-Acetylornithine => L-Ornithine. N-Acetylornithine + H2O <=> Acetate + L-Ornithine (R00669, EC 3.5.1.16). Catalysed by acetylornithine deacetylase: argE (RALTA_A1368), RALTA_A1417. Alternatively: N-Acetylornithine + L-Glutamate <=> L-Ornithine + N-Acetyl-L-glutamate (R02282, EC 2.3.1.35). Catalysed by glutamate N-acetyltransferase / amino-acid N-acetyltransferase: RALTA_A2719.

Reaction sequence 4:
1) 3-Methyl-2-oxobutanoic acid + Acetyl-CoA => alpha-Isopropylmalate. alpha-Isopropylmalate + CoA <=> Acetyl-CoA + 3-Methyl-2-oxobutanoic acid + H2O (R01213, EC 2.3.3.13). Catalysed by 2-isopropylmalate synthase: leuA1 (RALTA_A1025), leuA2 (RALTA_B0072).
2) alpha-Isopropylmalate => (2R,3S)-3-Isopropylmalate. alpha-Isopropylmalate <=> 2-Isopropylmaleate + H2O (R03968, EC 4.2.1.33). Catalysed by 3-isopropylmalate/(R)-2-methylmalate dehydratase large subunit: leuC2 (RALTA_A0672), leuC1 (RALTA_A2120), leuC3 (RALTA_B0053), putative Hydro-Lyase (RALTA_B0856); 3-isopropylmalate/(R)-2-methylmalate dehydratase small subunit: leuD2 (RALTA_A0673), leuD1 (RALTA_A2119), leuD3 (RALTA_B0052). Then: (2R,3S)-3-Isopropylmalate <=> 2-Isopropylmaleate + H2O (R04001, EC 4.2.1.33). Catalysed by 3-isopropylmalate/(R)-2-methylmalate dehydratase large subunit: leuC2, leuC1, leuC3, putative Hydro-Lyase; 3-isopropylmalate/(R)-2-methylmalate dehydratase small subunit: leuD2, leuD1, leuD3.
3) (2R,3S)-3-Isopropylmalate => 4-Methyl-2-oxopentanoate. (2R,3S)-3-Isopropylmalate + NAD+ <=> (2S)-2-Isopropyl-3-oxosuccinate + NADH + H+ (R04426, EC 1.1.1.85). Catalysed by 3-isopropylmalate dehydrogenase: leuB (RALTA_A2118). Then: 4-Methyl-2-oxopentanoate + CO2 <=> (2S)-2-Isopropyl-3-oxosuccinate (R01652). Non-enzymatic.

Reaction sequence 5 (genes listed for only part of it):
1) Pyruvate => (R)-2-Methylmalate. Reaction R07399. No gene is listed for this step.
2) (R)-2-Methylmalate => 2-Methylmaleate. (R)-2-Methylmalate <=> 2-Methylmaleate + H2O (R03896, EC 4.2.1.35). Catalysed by 3-isopropylmalate/(R)-2-methylmalate dehydratase large subunit: leuC2, leuC1, leuC3, putative Hydro-Lyase; 3-isopropylmalate/(R)-2-methylmalate dehydratase small subunit: leuD2, leuD1, leuD3.
3) 2-Methylmaleate => D-erythro-3-Methylmalate. 2-Methylmaleate + H2O <=> D-erythro-3-Methylmalate (R03898, EC 4.2.1.35). Catalysed by 3-isopropylmalate/(R)-2-methylmalate dehydratase large subunit: leuC2, leuC1, leuC3, putative Hydro-Lyase; 3-isopropylmalate/(R)-2-methylmalate dehydratase small subunit: leuD2, leuD1, leuD3.
4) D-erythro-3-Methylmalate => 2-Oxobutanoate. 2-Oxobutanoate + CO2 + NADH + H+ <=> D-erythro-3-Methylmalate + NAD+ (R00994, EC 1.1.1.85). Catalysed by 3-isopropylmalate dehydrogenase: leuB.

Further reactions:
- L-Aspartate => 4-Phospho-L-aspartate. ATP + L-Aspartate <=> ADP + 4-Phospho-L-aspartate (R00480, EC 2.7.2.4). Catalysed by aspartate kinase: lysC (RALTA_A1203).
- 4-Phospho-L-aspartate => L-Aspartate 4-semialdehyde. L-Aspartate 4-semialdehyde + Orthophosphate + NADP+ <=> 4-Phospho-L-aspartate + NADPH + H+ (R02291, EC 1.2.1.11). Catalysed by aspartate-semialdehyde dehydrogenase: asd (RALTA_A2116).
- 2-Oxoglutarate <=> L-Glutamate. L-Alanine + 2-Oxoglutarate <=> Pyruvate + L-Glutamate (R00258, EC 2.6.1.2). Catalysed by alanine-synthesizing transaminase: RALTA_A1811.
- 2-Oxoglutarate => Succinyl-CoA. 2-Oxoglutarate + CoA + NAD+ <=> Succinyl-CoA + CO2 + NADH + H+ (R08549, EC 1.2.1.105). Catalysed by 2-oxoglutarate dehydrogenase E1 component: sucA (RALTA_A1870); dihydrolipoyl dehydrogenase: pdhL (RALTA_A1297), lpdA2 (RALTA_A1868), pdhD2 (RALTA_B0921); 2-oxoglutarate dehydrogenase E2 component (dihydrolipoamide succinyltransferase): sucB (RALTA_A1869).
- 2-Oxoadipate => Glutaryl-CoA. 2-Oxoadipate + CoA + NAD+ <=> Glutaryl-CoA + CO2 + NADH + H+ (R01933, EC 1.2.1.-). Catalysed by dihydrolipoyl dehydrogenase: pdhL, lpdA2, pdhD2; 2-oxoglutarate dehydrogenase E2 component (dihydrolipoamide succinyltransferase): sucB.
- 2-Oxoadipate <=> L-2-Aminoadipate. L-2-Aminoadipate + 2-Oxoglutarate <=> 2-Oxoadipate + L-Glutamate (R01939, EC 2.6.1.39). Catalysed by 2-aminoadipate transaminase: RALTA_A2153, RALTA_B1319, RALTA_B1645.
- Pyruvate => Acetyl-CoA. Pyruvate + CoA + NAD+ <=> Acetyl-CoA + CO2 + NADH + H+ (R00209, EC 1.2.1.104). Catalysed by pyruvate dehydrogenase E1 component: pdhA (RALTA_A1293); dihydrolipoyl dehydrogenase: pdhL, lpdA2, pdhD2; pyruvate dehydrogenase E2 component (dihydrolipoyllysine-residue acetyltransferase): pdhB (RALTA_A1294), acoC (RALTA_B0158).
- 3-Methyl-2-oxobutanoic acid => 2-Methylpropanoyl-CoA. 3-Methyl-2-oxobutanoic acid + CoA + NAD+ <=> 2-Methylpropanoyl-CoA + CO2 + NADH + H+ (R01210, EC 1.2.1.25). Catalysed by 2-oxoisovalerate dehydrogenase E1 component subunit alpha: RALTA_B2009; 2-oxoisovalerate dehydrogenase E1 component subunit beta: RALTA_B2010; dihydrolipoyl dehydrogenase: pdhL, lpdA2, pdhD2; 2-oxoisovalerate dehydrogenase E2 component (dihydrolipoyl transacylase): RALTA_B2011.
- 2-Oxobutanoate <=> (S)-2-Aminobutanoate. (S)-2-Aminobutanoate + 2-Oxoglutarate <=> 2-Oxobutanoate + L-Glutamate (R10991, EC 2.6.1.42). Catalysed by branched-chain amino acid aminotransferase: ilvE, RALTA_A1402.
- (S)-3-Methyl-2-oxopentanoic acid => (S)-2-Methylbutanoyl-CoA. (S)-3-Methyl-2-oxopentanoic acid + CoA + NAD+ <=> (S)-2-Methylbutanoyl-CoA + CO2 + NADH + H+ (R03171, EC 1.2.1.25). Catalysed by 2-oxoisovalerate dehydrogenase E1 component subunit alpha: RALTA_B2009; 2-oxoisovalerate dehydrogenase E1 component subunit beta: RALTA_B2010; dihydrolipoyl dehydrogenase: pdhL, lpdA2, pdhD2; 2-oxoisovalerate dehydrogenase E2 component (dihydrolipoyl transacylase): RALTA_B2011.
- alpha-Isopropylmalate => (2R,3S)-3-Isopropylmalate. (2R,3S)-3-Isopropylmalate <=> alpha-Isopropylmalate (R10170, EC 4.2.1.33). Catalysed by 3-isopropylmalate/(R)-2-methylmalate dehydratase large subunit: leuC2, leuC1, leuC3, putative Hydro-Lyase; 3-isopropylmalate/(R)-2-methylmalate dehydratase small subunit: leuD2, leuD1, leuD3.
- (2R,3S)-3-Isopropylmalate => 4-Methyl-2-oxopentanoate. (2R,3S)-3-Isopropylmalate + NAD+ <=> 4-Methyl-2-oxopentanoate + CO2 + NADH + H+ (R10052, EC 1.1.1.85). Catalysed by 3-isopropylmalate dehydrogenase: leuB.
- 4-Methyl-2-oxopentanoate <=> L-Leucine. L-Leucine + 2-Oxoglutarate <=> 4-Methyl-2-oxopentanoate + L-Glutamate (R01090, EC 2.6.1.42). Catalysed by branched-chain amino acid aminotransferase: ilvE, RALTA_A1402.
- 4-Methyl-2-oxopentanoate => 3-Methylbutanoyl-CoA. 4-Methyl-2-oxopentanoate + CoA + NAD+ <=> 3-Methylbutanoyl-CoA + CO2 + NADH + H+ (R01651, EC 1.2.1.25). Catalysed by 2-oxoisovalerate dehydrogenase E1 component subunit alpha: RALTA_B2009; 2-oxoisovalerate dehydrogenase E1 component subunit beta: RALTA_B2010; dihydrolipoyl dehydrogenase: pdhL, lpdA2, pdhD2; 2-oxoisovalerate dehydrogenase E2 component (dihydrolipoyl transacylase): RALTA_B2011.
- L-Alanine <=> Pyruvate. L-Alanine + Glyoxylate <=> Pyruvate + Glycine (R00369, EC 2.6.1.44, 2.6.1.-). Catalysed by alanine-glyoxylate transaminase / serine-glyoxylate transaminase / serine-pyruvate transaminase: RALTA_B0770, Serine-glyoxylate aminotransferase (RALTA_B1073); 2-aminoadipate transaminase: RALTA_A2153, RALTA_B1319, RALTA_B1645.
- 2-(2'-Methylthio)ethylmalic acid <=> 3-(2'-Methylthio)ethylmalic acid (R08620, EC 4.2.1.170). Catalysed by 3-isopropylmalate/(R)-2-methylmalate dehydratase large subunit: leuC2, leuC1, leuC3, putative Hydro-Lyase.
- Links 2-Oxo-5-methylthiopentanoic acid and Homomethionine. 2-Oxo-5-methylthiopentanoic acid + L-Amino acid <=> Homomethionine + 2-Oxo acid (R08622, EC 2.6.1.-). Catalysed by branched-chain amino acid aminotransferase: ilvE, RALTA_A1402.
- 2-(3'-Methylthio)propylmalic acid <=> 3-(3'-Methylthio)propylmalic acid (R08624, EC 4.2.1.170). Catalysed by 3-isopropylmalate/(R)-2-methylmalate dehydratase large subunit: leuC2, leuC1, leuC3, putative Hydro-Lyase.
- Links 2-Oxo-6-methylthiohexanoic acid and Dihomomethionine. 2-Oxo-6-methylthiohexanoic acid + L-Amino acid <=> Dihomomethionine + 2-Oxo acid (R08626, EC 2.6.1.-). Catalysed by branched-chain amino acid aminotransferase: ilvE, RALTA_A1402.
- 2-(4'-Methylthio)butylmalic acid <=> 3-(4'-Methylthio)butylmalic acid (R08628, EC 4.2.1.170). Catalysed by 3-isopropylmalate/(R)-2-methylmalate dehydratase large subunit: leuC2, leuC1, leuC3, putative Hydro-Lyase.
- 2-(5'-Methylthio)pentylmalic acid <=> 3-(5'-Methylthio)pentylmalic acid (R08634, EC 4.2.1.170). Catalysed by 3-isopropylmalate/(R)-2-methylmalate dehydratase large subunit: leuC2, leuC1, leuC3, putative Hydro-Lyase.
- 2-(6'-Methylthio)hexylmalic acid <=> 3-(6'-Methylthio)hexylmalic acid (R08641, EC 4.2.1.170). Catalysed by 3-isopropylmalate/(R)-2-methylmalate dehydratase large subunit: leuC2, leuC1, leuC3, putative Hydro-Lyase.
- 2-(7'-Methylthio)heptylmalic acid <=> 3-(7'-Methylthio)heptylmalic acid (R08645, EC 4.2.1.170). Catalysed by 3-isopropylmalate/(R)-2-methylmalate dehydratase large subunit: leuC2, leuC1, leuC3, putative Hydro-Lyase.

Name of this pathway: 2-Oxocarboxylic acid metabolism - Cupriavidus taiwanensis
KEGG pathway cti01210
Class: Pathway map

2-Oxocarboxylic acids, also called 2-oxo acids and alpha-keto acids, are the most elementary set of metabolites that includes pyruvate (2-oxopropanoate), 2-oxobutanoate, oxaloacetate (2-oxosuccinate) and 2-oxoglutarate. This diagram illustrates the architecture of chain extension and modification reaction modules for 2-oxocarboxylic acids. The chain extension module RM001 is a tricarboxylic pathway where acetyl-CoA derived carbon is used to extend the chain length by one. The chain modification modules RM002 (including RM032) and RM033, together with a reductive amination step (RC00006 or RC00036), generate basic and branched-chain amino acids, respectively. The modification module RM030 is used in the biosynthesis of glucosinolates, a class of plant secondary metabolites, for conversion to oxime followed by addition of thio-glucose moiety. Furthermore, the chain extension from 2-oxoadipate to 2-oxosuberate is followed by coenzyme B biosynthesis in methonogenic archaea.

Modules complete in this genome:
- Valine/isoleucine biosynthesis, pyruvate => valine / 2-oxobutanoate => isoleucine (M00019)
- Ornithine biosynthesis, glutamate => ornithine (M00028)
- Citrate cycle, first carbon oxidation, oxaloacetate => 2-oxoglutarate (M00010)
- Citrate cycle, second carbon oxidation, 2-oxoglutarate => oxaloacetate (M00011)
- Leucine biosynthesis, 2-oxoisovalerate => 2-oxoisocaproate (M00432)
- Pyruvate oxidation, pyruvate => acetyl-CoA (M00307)

Related pathways:
- Citrate cycle (TCA cycle); Arginine biosynthesis; Alanine, aspartate and glutamate metabolism; Glycine, serine and threonine metabolism; Cysteine and methionine metabolism; Valine, leucine and isoleucine biosynthesis; Lysine biosynthesis; Lysine degradation; Pyruvate metabolism; Propanoate metabolism; Methane metabolism
